Metabolic pathways - Enterobacter hormaechei subsp. xiangfangensis 34399 (part 5 of 10)
KEGG pathway eclx01100
Organism: Enterobacter hormaechei subsp. xiangfangensis 34399 (Prokaryotes > Bacteria > Enterobacteria > Enterobacter)
Derived from the reference map by orthology, which does not show that the pathway is active here.

## Histidine degradation, histidine => N-formiminoglutamate => glutamate (module M00045, complete in this genome)
Alternative to steps 4-5: N-Formimino-L-glutamate <=> L-Glutamate. N-Formimino-L-glutamate + H2O <=> L-Glutamate + Formamide (R02285, EC 3.5.3.8). Catalysed by formiminoglutamase: LI66_06470.

## Assimilatory sulfate reduction, sulfate => H2S (module M00176, complete in this genome)
1. Sulfate <=> Adenylyl sulfate. ATP + Sulfate <=> Diphosphate + Adenylyl sulfate (R00529, EC 2.7.7.4). Catalysed by sulfate adenylyltransferase subunit 1: cysN (LI66_17860); sulfate adenylyltransferase subunit 2: LI66_17865.
2. Adenylyl sulfate <=> 3'-Phosphoadenylyl sulfate. ATP + Adenylyl sulfate <=> ADP + 3'-Phosphoadenylyl sulfate (R00509, EC 2.7.1.25). Catalysed by adenylylsulfate kinase: LI66_17855.
3. 3'-Phosphoadenylyl sulfate <=> Sulfite. Thioredoxin + 3'-Phosphoadenylyl sulfate <=> Thioredoxin disulfide + Sulfite + Adenosine 3',5'-bisphosphate (R02021, EC 1.8.4.8). Catalysed by phosphoadenosine phosphosulfate reductase: LI66_17880.
4. Sulfite <=> Hydrogen sulfide. Hydrogen sulfide + 3 NADP+ + 3 H2O <=> Sulfite + 3 NADPH + 3 H+ (R00858, EC 1.8.1.2). Catalysed by sulfite reductase (NADPH) flavoprotein alpha-component: cysJ (LI66_17890); sulfite reductase (NADPH) hemoprotein beta-component: LI66_17885.

## Glycine cleavage system (module M00621, complete in this genome)
1. Glycine + Lipoylprotein <=> [Protein]-S8-aminomethyldihydrolipoyllysine + CO2 (R03425, EC 1.4.4.2). Catalysed by glycine cleavage system P protein (glycine dehydrogenase): LI66_18535.
2. [Protein]-S8-aminomethyldihydrolipoyllysine + Tetrahydrofolate <=> Dihydrolipoylprotein + 5,10-Methylenetetrahydrofolate + Ammonia (R04125, EC 2.1.2.10). Catalysed by glycine cleavage system T protein (aminomethyltransferase): gcvT (LI66_18545).
3. Dihydrolipoylprotein <=> Lipoylprotein. Dihydrolipoylprotein + NAD+ <=> Lipoylprotein + NADH + H+ (R03815, EC 1.8.1.4). Catalysed by dihydrolipoyl dehydrogenase: LI66_03815.
4. From the substrate of step 2: Glycine + Tetrahydrofolate <=> Ammonia + 5,10-Methylenetetrahydrofolate. Glycine + Tetrahydrofolate + NAD+ <=> 5,10-Methylenetetrahydrofolate + Ammonia + CO2 + NADH + H+ (R01221, EC 1.4.1.27). Catalysed by glycine cleavage system P protein (glycine dehydrogenase): LI66_18535; dihydrolipoyl dehydrogenase: LI66_03815; glycine cleavage system T protein (aminomethyltransferase): gcvT; glycine cleavage system H protein: LI66_18540.

## Galactose degradation, Leloir pathway, galactose => alpha-D-glucose-1P (module M00632, complete in this genome)
1. D-Galactose <=> alpha-D-Galactose (R10619, EC 5.1.3.3). Catalysed by aldose 1-epimerase: galM (LI66_06400).
2. alpha-D-Galactose <=> alpha-D-Galactose 1-phosphate. ATP + alpha-D-Galactose <=> ADP + alpha-D-Galactose 1-phosphate (R01092, EC 2.7.1.6). Catalysed by galactokinase: LI66_06405.
3. alpha-D-Galactose 1-phosphate + UDP-glucose <=> UDP-alpha-D-galactose + D-Glucose 1-phosphate. UDP-glucose + alpha-D-Galactose 1-phosphate <=> D-Glucose 1-phosphate + UDP-alpha-D-galactose (R00955, EC 2.7.7.12). Catalysed by UDPglucose--hexose-1-phosphate uridylyltransferase: LI66_06410.
4. UDP-alpha-D-galactose <=> UDP-glucose. UDP-glucose <=> UDP-alpha-D-galactose (R00291, EC 5.1.3.2). Catalysed by UDP-glucose 4-epimerase: LI66_06415.

## Leucine biosynthesis, 2-oxoisovalerate => 2-oxoisocaproate (module M00432, complete in this genome)
1. 3-Methyl-2-oxobutanoic acid + Acetyl-CoA <=> alpha-Isopropylmalate. alpha-Isopropylmalate + CoA <=> Acetyl-CoA + 3-Methyl-2-oxobutanoic acid + H2O (R01213, EC 2.3.3.13). Catalysed by 2-isopropylmalate synthase: LI66_03610, LI66_17485.
2. alpha-Isopropylmalate => (2R,3S)-3-Isopropylmalate. alpha-Isopropylmalate <=> 2-Isopropylmaleate + H2O (R03968, EC 4.2.1.33). Catalysed by 3-isopropylmalate/(R)-2-methylmalate dehydratase large subunit: LI66_03600; 3-isopropylmalate/(R)-2-methylmalate dehydratase small subunit: leuD (LI66_03595). Then: (2R,3S)-3-Isopropylmalate <=> 2-Isopropylmaleate + H2O (R04001, EC 4.2.1.33). Catalysed by 3-isopropylmalate/(R)-2-methylmalate dehydratase large subunit: LI66_03600; 3-isopropylmalate/(R)-2-methylmalate dehydratase small subunit: leuD.
3. (2R,3S)-3-Isopropylmalate <=> 4-Methyl-2-oxopentanoate. (2R,3S)-3-Isopropylmalate + NAD+ <=> (2S)-2-Isopropyl-3-oxosuccinate + NADH + H+ (R04426, EC 1.1.1.85). Catalysed by 3-isopropylmalate dehydrogenase: LI66_03605. Then: 4-Methyl-2-oxopentanoate + CO2 <=> (2S)-2-Isopropyl-3-oxosuccinate (R01652). Non-enzymatic.

## Fatty acid biosynthesis, initiation (module M00082, complete in this genome)
1. Acetyl-CoA <=> Malonyl-CoA. ATP + Acetyl-CoA + HCO3- <=> ADP + Orthophosphate + Malonyl-CoA (R00742, EC 6.4.1.2). Catalysed by acetyl-CoA carboxylase, biotin carboxylase subunit: LI66_20355; acetyl-CoA carboxylase carboxyl transferase subunit alpha: LI66_04150; acetyl-CoA carboxylase carboxyl transferase subunit beta: LI66_15520; acetyl-CoA carboxylase biotin carboxyl carrier protein: LI66_20350.
2. Malonyl-CoA <=> Malonyl-[acyl-carrier protein]. Malonyl-CoA + Acyl-carrier protein <=> CoA + Malonyl-[acyl-carrier protein] (R01626, EC 2.3.1.39). Catalysed by [acyl-carrier-protein] S-malonyltransferase: LI66_08275.
3. From the substrate of step 1: Acetyl-CoA <=> Acetyl-[acyl-carrier protein]. Reaction R01624. No gene is listed for this step.
4. Acetyl-[acyl-carrier protein] + Malonyl-[acyl-carrier protein] <=> Acetoacetyl-[acp]. Reaction R04355 (LI66_15555, LI66_21380, LI66_08290, LI66_21395), as in step 1 of module M00083.
Alternative to steps 3-4: Acetyl-CoA + Malonyl-[acyl-carrier protein] <=> Acetoacetyl-[acp]. Acetyl-CoA + Malonyl-[acyl-carrier protein] <=> Acetoacetyl-[acp] + CoA + CO2 (R10707, EC 2.3.1.180). Catalysed by 3-oxoacyl-[acyl-carrier-protein] synthase III: LI66_08270.

## Pyruvate oxidation, pyruvate => acetyl-CoA (module M00307, complete in this genome)
1. Pyruvate + Thiamin diphosphate => 2-(alpha-Hydroxyethyl)thiamine diphosphate. Pyruvate + Thiamin diphosphate <=> 2-(alpha-Hydroxyethyl)thiamine diphosphate + CO2 (R00014, EC 1.2.4.1, 2.2.1.6). Catalysed by pyruvate dehydrogenase E1 component: aceE (LI66_03805); acetolactate synthase I/II/III large subunit: LI66_00165, LI66_03620, LI66_05530, LI66_18635, LI66_22060; acetolactate synthase I/III small subunit: LI66_00170, ilvH; acetolactate synthase II small subunit: ilvM.
2. 2-(alpha-Hydroxyethyl)thiamine diphosphate + Enzyme N6-(lipoyl)lysine <=> [Dihydrolipoyllysine-residue acetyltransferase] S-acetyldihydrolipoyllysine + Thiamin diphosphate (R03270, EC 1.2.4.1). Catalysed by pyruvate dehydrogenase E1 component: aceE.
3. [Dihydrolipoyllysine-residue acetyltransferase] S-acetyldihydrolipoyllysine => Acetyl-CoA + Enzyme N6-(dihydrolipoyl)lysine. Acetyl-CoA + Enzyme N6-(dihydrolipoyl)lysine <=> CoA + [Dihydrolipoyllysine-residue acetyltransferase] S-acetyldihydrolipoyllysine (R02569, EC 2.3.1.12). Catalysed by pyruvate dehydrogenase E2 component (dihydrolipoyllysine-residue acetyltransferase): aceF (LI66_03810).
Alternative to steps 1-3: Pyruvate <=> Acetyl-CoA. Pyruvate + CoA + NAD+ <=> Acetyl-CoA + CO2 + NADH + H+ (R00209, EC 1.2.1.104). Catalysed by pyruvate dehydrogenase E1 component: aceE; dihydrolipoyl dehydrogenase: LI66_03815; pyruvate dehydrogenase E2 component (dihydrolipoyllysine-residue acetyltransferase): aceF. Alternatively: 2 Reduced ferredoxin + Acetyl-CoA + CO2 + 2 H+ <=> 2 Oxidized ferredoxin + Pyruvate + CoA (R01196, EC 1.2.7.1). Catalysed by pyruvate-ferredoxin/flavodoxin oxidoreductase: LI66_11460. Alternatively: Pyruvate + CoA + Oxidized flavodoxin <=> Acetyl-CoA + CO2 + Reduced flavodoxin (R10866, EC 1.2.8.1). Catalysed by pyruvate-ferredoxin/flavodoxin oxidoreductase: LI66_11460.
4. Enzyme N6-(dihydrolipoyl)lysine <=> Enzyme N6-(lipoyl)lysine. Reaction R07618 (LI66_03815), as in step 6 of module M00009.

## Lipoic acid biosynthesis, plants and bacteria, octanoyl-ACP => dihydrolipoyl-E2/H (module M00881, complete in this genome)
1. Octanoyl-[acp] <=> [Lipoyl-carrier protein E2]-N6-octanoyl-L-lysine. Octanoyl-[acp] + Lipoyl-carrier protein E2 <=> [Lipoyl-carrier protein E2]-N6-octanoyl-L-lysine + Acyl-carrier protein (R12427, EC 2.3.1.181). Catalysed by lipoyl(octanoyl) transferase: LI66_05925.
2. [Lipoyl-carrier protein E2]-N6-octanoyl-L-lysine <=> Enzyme N6-(dihydrolipoyl)lysine. [Lipoyl-carrier protein E2]-N6-octanoyl-L-lysine + [Fe-S] cluster scaffold protein carrying a [4Fe-4S]2+ cluster + 2 S-Adenosyl-L-methionine + 2 Reduced [2Fe-2S] ferredoxin + 8 H+ <=> Enzyme N6-(dihydrolipoyl)lysine + [Fe-S] cluster scaffold protein + 2 Hydrogen sulfide + 4 Fe2+ + 2 L-Methionine + 2 5'-Deoxyadenosine + 2 Oxidized [2Fe-2S] ferredoxin (R12423, EC 2.8.1.8). Catalysed by lipoyl synthase: LI66_05915.
3. From the substrate of step 1: Octanoyl-[acp] <=> [Glycine cleavage system H]-N6-octanoyl-L-lysine. Octanoyl-[acp] + Glycine cleavage system H <=> [Glycine cleavage system H]-N6-octanoyl-L-lysine + Acyl-carrier protein (R12428, EC 2.3.1.181). Catalysed by lipoyl(octanoyl) transferase: LI66_05925.
4. [Glycine cleavage system H]-N6-octanoyl-L-lysine <=> Dihydrolipoylprotein. [Glycine cleavage system H]-N6-octanoyl-L-lysine + [Fe-S] cluster scaffold protein carrying a [4Fe-4S]2+ cluster + 2 S-Adenosyl-L-methionine + 2 Reduced [2Fe-2S] ferredoxin + 8 H+ <=> Dihydrolipoylprotein + [Fe-S] cluster scaffold protein + 2 Hydrogen sulfide + 4 Fe2+ + 2 L-Methionine + 2 5'-Deoxyadenosine + 2 Oxidized [2Fe-2S] ferredoxin (R12424, EC 2.8.1.8). Catalysed by lipoyl synthase: LI66_05915.

## Aerobactin biosynthesis, lysine => aerobactin (module M00918, complete in this genome)
1. L-Lysine <=> N6-Hydroxy-L-lysine. L-Lysine + Oxygen + NADPH + H+ <=> N6-Hydroxy-L-lysine + NADP+ + H2O (R00448, EC 1.14.13.59). Catalysed by lysine N6-hydroxylase: LI66_14275.
2. N6-Hydroxy-L-lysine <=> N6-Acetyl-N6-hydroxy-L-lysine. Acetyl-CoA + N6-Hydroxy-L-lysine <=> CoA + N6-Acetyl-N6-hydroxy-L-lysine (R03168, EC 2.3.1.102). Catalysed by acetyl CoA:N6-hydroxylysine acetyl transferase: LI66_14265.
3. N6-Acetyl-N6-hydroxy-L-lysine + Citrate <=> N2-Citryl-N6-acetyl-N6-hydroxy-L-lysine. Citrate + N6-Acetyl-N6-hydroxy-L-lysine + ATP <=> N2-Citryl-N6-acetyl-N6-hydroxy-L-lysine + AMP + Diphosphate (R10090, EC 6.3.2.38). Catalysed by N2-citryl-N6-acetyl-N6-hydroxylysine synthase: LI66_14260.
4. N2-Citryl-N6-acetyl-N6-hydroxy-L-lysine <=> Aerobactin. N2-Citryl-N6-acetyl-N6-hydroxy-L-lysine + N6-Acetyl-N6-hydroxy-L-lysine + ATP <=> Aerobactin + AMP + Diphosphate (R10091, EC 6.3.2.39). Catalysed by aerobactin synthase: LI66_14270.

## Thiamine salvage pathway, HMP/HET => TMP (module M00899, complete in this genome)
1. 5-(2-Hydroxyethyl)-4-methylthiazole <=> 4-Methyl-5-(2-phosphooxyethyl)thiazole. ATP + 5-(2-Hydroxyethyl)-4-methylthiazole <=> ADP + 4-Methyl-5-(2-phosphooxyethyl)thiazole (R04448, EC 2.7.1.50). Catalysed by hydroxyethylthiazole kinase: LI66_14720.
2. New starting compound: 4-Amino-5-hydroxymethyl-2-methylpyrimidine <=> 4-Amino-2-methyl-5-(phosphooxymethyl)pyrimidine. ATP + 4-Amino-5-hydroxymethyl-2-methylpyrimidine <=> ADP + 4-Amino-2-methyl-5-(phosphooxymethyl)pyrimidine (R03471, EC 2.7.1.49). Catalysed by hydroxymethylpyrimidine/phosphomethylpyrimidine kinase: LI66_14715.
3. 4-Amino-2-methyl-5-(phosphooxymethyl)pyrimidine <=> 4-Amino-5-hydroxymethyl-2-methylpyrimidine diphosphate. Reaction R04509 (LI66_14715), as in step 7 of module M00127.
4. 4-Amino-5-hydroxymethyl-2-methylpyrimidine diphosphate + 4-Methyl-5-(2-phosphooxyethyl)thiazole <=> Thiamin monophosphate. 4-Amino-5-hydroxymethyl-2-methylpyrimidine diphosphate + 4-Methyl-5-(2-phosphooxyethyl)thiazole <=> Diphosphate + Thiamin monophosphate (R03223, EC 2.5.1.3). Catalysed by thiamine-phosphate pyrophosphorylase: LI66_01315.

## dTDP-D-Fuc4NAc biosynthesis, Glc-1P => dTDP-D-Fuc4NAc (module M01025, complete in this genome)
1. D-Glucose 1-phosphate <=> dTDP-glucose. dTTP + D-Glucose 1-phosphate <=> Diphosphate + dTDP-glucose (R02328, EC 2.7.7.24). Catalysed by glucose-1-phosphate thymidylyltransferase: LI66_14460.
2. dTDP-glucose <=> dTDP-4-oxo-6-deoxy-D-glucose. dTDP-glucose <=> dTDP-4-oxo-6-deoxy-D-glucose + H2O (R06513, EC 4.2.1.46). Catalysed by dTDP-glucose 4,6-dehydratase: LI66_14465.
3. dTDP-4-oxo-6-deoxy-D-glucose <=> dTDP-4-amino-4,6-dideoxy-D-galactose. dTDP-4-amino-4,6-dideoxy-D-galactose + 2-Oxoglutarate <=> dTDP-4-oxo-6-deoxy-D-glucose + L-Glutamate (R04438, EC 2.6.1.59). Catalysed by dTDP-4-amino-4,6-dideoxygalactose transaminase: LI66_00850.
4. dTDP-4-amino-4,6-dideoxy-D-galactose <=> dTDP-4-acetamido-4,6-dideoxy-alpha-D-galactose. Acetyl-CoA + dTDP-4-amino-4,6-dideoxy-D-galactose <=> CoA + dTDP-4-acetamido-4,6-dideoxy-alpha-D-galactose (R10142, EC 2.3.1.210). Catalysed by dTDP-4-amino-4,6-dideoxy-D-galactose acyltransferase: LI66_00845.

## Serine biosynthesis, glycerate-3P => serine (module M00020, complete in this genome)
1. 3-Phospho-D-glycerate <=> 3-Phosphonooxypyruvate. 3-Phospho-D-glycerate + NAD+ <=> 3-Phosphonooxypyruvate + NADH + H+ (R01513, EC 1.1.1.95). Catalysed by D-3-phosphoglycerate dehydrogenase / 2-oxoglutarate reductase: LI66_18580.
2. 3-Phosphonooxypyruvate <=> O-Phospho-L-serine. O-Phospho-L-serine + 2-Oxoglutarate <=> 3-Phosphonooxypyruvate + L-Glutamate (R04173, EC 2.6.1.52). Catalysed by phosphoserine aminotransferase: LI66_07505.
3. O-Phospho-L-serine <=> L-Serine. O-Phospho-L-serine + H2O <=> L-Serine + Orthophosphate (R00582, EC 3.1.3.3). Catalysed by phosphoserine phosphatase: serB (LI66_03275).

## Phenylalanine biosynthesis, chorismate => phenylpyruvate => phenylalanine (module M00024, complete in this genome)
1. Chorismate <=> Prephenate (R01715, EC 5.4.99.5). Catalysed by chorismate mutase / prephenate dehydratase: pheA (LI66_16570); chorismate mutase / prephenate dehydrogenase: tyrA (LI66_16785).
2. Prephenate <=> Phenylpyruvate. Prephenate <=> Phenylpyruvate + H2O + CO2 (R01373, EC 4.2.1.51). Catalysed by chorismate mutase / prephenate dehydratase: pheA.
3. Phenylpyruvate <=> L-Phenylalanine. L-Phenylalanine + 2-Oxoglutarate <=> Phenylpyruvate + L-Glutamate (R00694, EC 2.6.1.1, 2.6.1.57, 2.6.1.9). Catalysed by aspartate aminotransferase: LI66_07605; histidinol-phosphate aminotransferase: LI66_14415; aromatic-amino-acid transaminase: LI66_01585.

## Tyrosine biosynthesis, chorismate => HPP => tyrosine (module M00025, complete in this genome)
1. Chorismate <=> Prephenate. Reaction R01715 (pheA, tyrA), as in step 1 of module M00024.
2. Prephenate <=> 3-(4-Hydroxyphenyl)pyruvate. Prephenate + NAD+ <=> 3-(4-Hydroxyphenyl)pyruvate + CO2 + NADH + H+ (R01728, EC 1.3.1.12). Catalysed by chorismate mutase / prephenate dehydrogenase: tyrA.
3. 3-(4-Hydroxyphenyl)pyruvate <=> L-Tyrosine. L-Tyrosine + 2-Oxoglutarate <=> 3-(4-Hydroxyphenyl)pyruvate + L-Glutamate (R00734, EC 2.6.1.1, 2.6.1.57, 2.6.1.9). Catalysed by aspartate aminotransferase: LI66_07605; histidinol-phosphate aminotransferase: LI66_14415; aromatic-amino-acid transaminase: LI66_01585.

## Proline biosynthesis, glutamate => proline (module M00015, complete in this genome)
1. L-Glutamate <=> L-Glutamyl 5-phosphate. ATP + L-Glutamate <=> ADP + L-Glutamyl 5-phosphate (R00239, EC 2.7.2.11). Catalysed by glutamate 5-kinase: LI66_04405.
2. L-Glutamyl 5-phosphate <=> L-Glutamate 5-semialdehyde. L-Glutamate 5-semialdehyde + Orthophosphate + NADP+ <=> L-Glutamyl 5-phosphate + NADPH + H+ (R03313, EC 1.2.1.41). Catalysed by glutamate-5-semialdehyde dehydrogenase: LI66_04410.
3. L-Glutamate 5-semialdehyde <=> (S)-1-Pyrroline-5-carboxylate. L-Glutamate 5-semialdehyde <=> (S)-1-Pyrroline-5-carboxylate + H2O (R03314). Non-enzymatic.
4. (S)-1-Pyrroline-5-carboxylate <=> L-Proline. L-Proline + NADP+ <=> (S)-1-Pyrroline-5-carboxylate + NADPH + H+ (R01251, EC 1.5.1.2). Catalysed by pyrroline-5-carboxylate reductase: LI66_04610.

## UDP-Glc biosynthesis, Glc => UDP-Glc (module M00549, complete in this genome)
1. alpha-D-Glucose <=> alpha-D-Glucose 6-phosphate. Reaction R01786 (glk), as in step 1 of module M00001.
2. alpha-D-Glucose 6-phosphate <=> D-Glucose 1-phosphate. D-Glucose 1-phosphate <=> alpha-D-Glucose 6-phosphate (R00959, EC 5.4.2.2). Catalysed by phosphoglucomutase: LI66_06150.
3. D-Glucose 1-phosphate <=> UDP-glucose. UTP + D-Glucose 1-phosphate <=> Diphosphate + UDP-glucose (R00289, EC 2.7.7.9). Catalysed by UTP--glucose-1-phosphate uridylyltransferase: LI66_12410, LI66_14500.

## Betaine biosynthesis, choline => betaine (module M00555, complete in this genome)
1. Choline <=> Betaine aldehyde. Choline + Acceptor <=> Betaine aldehyde + Reduced acceptor (R01025, EC 1.1.99.1). Catalysed by choline dehydrogenase: LI66_05575.
2. Betaine aldehyde <=> Betaine. Betaine aldehyde + NAD+ + H2O <=> Betaine + NADH + 2 H+ (R02565, EC 1.2.1.8). Catalysed by betaine-aldehyde dehydrogenase: LI66_05580. Alternatively: Betaine aldehyde + NADP+ + H2O <=> Betaine + NADPH + 2 H+ (R02566, EC 1.2.1.8). Catalysed by betaine-aldehyde dehydrogenase: LI66_05580.

## Assimilatory nitrate reduction, nitrate => ammonia (module M00531, complete in this genome)
1. Nitrate <=> Nitrite. Nitrite + Acceptor + H2O <=> Nitrate + Reduced acceptor (R00798, EC 1.7.99.-). Catalysed by nitrate reductase / nitrite oxidoreductase, alpha subunit: narZ (LI66_11205), narZ (LI66_12460); nitrate reductase / nitrite oxidoreductase, beta subunit: narH (LI66_12455); assimilatory nitrate reductase catalytic subunit: LI66_12485; nitrate reductase gamma subunit: narI (LI66_11220), narI (LI66_12445).
2. Nitrite <=> Ammonia. Ammonia + 3 NAD+ + 2 H2O <=> Nitrite + 3 NADH + 3 H+ (R00787, EC 1.7.1.15, 1.7.1.4). Catalysed by nitrite reductase [NAD(P)H]: LI66_12490; nitrite reductase (NADH) large subunit: LI66_20860; nitrite reductase (NADH) small subunit: nirD (LI66_20865). Alternatively: Ammonia + 3 NADP+ + 2 H2O <=> Nitrite + 3 NADPH + 3 H+ (R00789, EC 1.7.1.4). Catalysed by nitrite reductase [NAD(P)H]: LI66_12490.

## Phosphatidylethanolamine (PE) biosynthesis, PA => PS => PE (module M00093, complete in this genome)
1. Phosphatidate <=> CDP-diacylglycerol. CTP + Phosphatidate <=> Diphosphate + CDP-diacylglycerol (R01799, EC 2.7.7.41). Catalysed by phosphatidate cytidylyltransferase: cdsA (LI66_04100).
2. CDP-diacylglycerol <=> Phosphatidylserine. CDP-diacylglycerol + L-Serine <=> CMP + Phosphatidylserine (R01800, EC 2.7.8.8). Catalysed by CDP-diacylglycerol---serine O-phosphatidyltransferase: pssA (LI66_16505).
3. Phosphatidylserine <=> Phosphatidylethanolamine. Phosphatidylserine <=> Phosphatidylethanolamine + CO2 (R02055, EC 4.1.1.65). Catalysed by phosphatidylserine decarboxylase: psd (LI66_02045).

## Arginine biosynthesis, ornithine => arginine (module M00844, complete in this genome)
1. Carbamoyl phosphate + L-Ornithine <=> L-Citrulline. Carbamoyl phosphate + L-Ornithine <=> Orthophosphate + L-Citrulline (R01398, EC 2.1.3.3). Catalysed by ornithine carbamoyltransferase: LI66_02520, LI66_02575.
2. L-Citrulline + L-Aspartate <=> N-(L-Arginino)succinate. ATP + L-Citrulline + L-Aspartate <=> AMP + Diphosphate + N-(L-Arginino)succinate (R01954, EC 6.3.4.5). Catalysed by argininosuccinate synthase: LI66_19920.
3. N-(L-Arginino)succinate <=> L-Arginine + Fumarate. N-(L-Arginino)succinate <=> Fumarate + L-Arginine (R01086, EC 4.3.2.1). Catalysed by argininosuccinate lyase: LI66_22150.

## Sulfoquinovose degradation, sulfoglycolytic Embden-Meyerhof pathway, beta-sulfoquinovose => (S)-DHPS (module M01049, complete in this genome)
1. 6-Sulfo-beta-D-quinovose <=> 6-Deoxy-6-sulfo-D-fructose (R10765, EC 5.3.1.31). Catalysed by sulfoquinovose isomerase: LI66_22520.
2. 6-Deoxy-6-sulfo-D-fructose <=> 6-Deoxy-6-sulfo-D-fructose 1-phosphate. ATP + 6-Deoxy-6-sulfo-D-fructose <=> ADP + 6-Deoxy-6-sulfo-D-fructose 1-phosphate (R10970, EC 2.7.1.184). Catalysed by sulfofructose kinase: LI66_22505.
3. 6-Deoxy-6-sulfo-D-fructose 1-phosphate <=> (2S)-3-Sulfolactaldehyde. 6-Deoxy-6-sulfo-D-fructose 1-phosphate <=> Glycerone phosphate + (2S)-3-Sulfolactaldehyde (R10760, EC 4.1.2.57). Catalysed by sulfofructosephosphate aldolase: LI66_22515.
4. (2S)-3-Sulfolactaldehyde <=> (2S)-2,3-Dihydroxypropane-1-sulfonate. (2S)-2,3-Dihydroxypropane-1-sulfonate + NAD+ <=> (2S)-3-Sulfolactaldehyde + NADH + H+ (R10719, EC 1.1.1.373). Catalysed by 4-hydroxybutyrate dehydrogenase / sulfolactaldehyde 3-reductase: LI66_22510.

## GDP-Man biosynthesis, Fru-6P => GDP-Man (module M01000, complete in this genome)
1. D-Fructose 6-phosphate <=> D-Mannose 6-phosphate. D-Mannose 6-phosphate <=> D-Fructose 6-phosphate (R00772, EC 5.3.1.8). Catalysed by mannose-6-phosphate isomerase: LI66_09760.
2. D-Mannose 6-phosphate <=> D-Mannose 1-phosphate (R01818, EC 5.4.2.8). Catalysed by phosphomannomutase: LI66_14530.
3. D-Mannose 1-phosphate <=> GDP-mannose. GTP + D-Mannose 1-phosphate <=> Diphosphate + GDP-mannose (R00885, EC 2.7.7.13). Catalysed by mannose-1-phosphate guanylyltransferase: cpsB (LI66_14535).

## Cysteine biosynthesis, serine => cysteine (module M00021, complete in this genome)
1. L-Serine <=> O-Acetyl-L-serine. L-Serine + Acetyl-CoA <=> O-Acetyl-L-serine + CoA (R00586, EC 2.3.1.30). Catalysed by serine O-acetyltransferase: cysE (LI66_00790).
2. O-Acetyl-L-serine + Hydrogen sulfide <=> L-Cysteine. O-Acetyl-L-serine + Hydrogen sulfide <=> L-Cysteine + Acetate (R00897, EC 2.5.1.47). Catalysed by cysteine synthase: LI66_15795.

## C10-C20 isoprenoid biosynthesis, bacteria (module M00364, complete in this genome)
1. Dimethylallyl diphosphate + Isopentenyl diphosphate <=> Geranyl diphosphate. Dimethylallyl diphosphate + Isopentenyl diphosphate <=> Diphosphate + Geranyl diphosphate (R01658, EC 2.5.1.1). Catalysed by farnesyl diphosphate synthase: LI66_04785.
2. Geranyl diphosphate + Isopentenyl diphosphate <=> trans,trans-Farnesyl diphosphate. Geranyl diphosphate + Isopentenyl diphosphate <=> Diphosphate + trans,trans-Farnesyl diphosphate (R02003, EC 2.5.1.10). Catalysed by farnesyl diphosphate synthase: LI66_04785.
3. trans,trans-Farnesyl diphosphate + Isopentenyl diphosphate <=> Geranylgeranyl diphosphate. Reaction R02061. No gene is listed for this step.

## Cysteine biosynthesis, homocysteine + serine => cysteine (module M00338, complete in this genome)
1. L-Serine + L-Homocysteine <=> L-Cystathionine. L-Serine + L-Homocysteine <=> L-Cystathionine + H2O (R01290, EC 4.2.1.22). Catalysed by cystathionine beta-synthase: LI66_09405.
2. L-Cystathionine <=> L-Cysteine. L-Cystathionine + H2O <=> L-Cysteine + Ammonia + 2-Oxobutanoate (R01001, EC 4.4.1.1). Catalysed by cystathionine gamma-lyase: LI66_09400.

## Glutathione biosynthesis, glutamate => glutathione (module M00118, complete in this genome)
1. L-Glutamate <=> gamma-L-Glutamyl-L-cysteine. ATP + L-Glutamate + L-Cysteine <=> ADP + Orthophosphate + gamma-L-Glutamyl-L-cysteine (R00894, EC 6.3.2.2). Catalysed by glutamate---cysteine ligase: LI66_17500; glutamate---cysteine ligase / carboxylate-amine ligase: LI66_05485.
2. gamma-L-Glutamyl-L-cysteine <=> Glutathione. ATP + gamma-L-Glutamyl-L-cysteine + Glycine <=> ADP + Orthophosphate + Glutathione (R00497, EC 6.3.2.3). Catalysed by glutathione synthase: LI66_18745.

## Phosphate acetyltransferase-acetate kinase pathway, acetyl-CoA => acetate (module M00579, complete in this genome)
1. Acetyl-CoA <=> Acetyl phosphate. Acetyl-CoA + Orthophosphate <=> CoA + Acetyl phosphate (R00230, EC 2.3.1.8). Catalysed by phosphate acetyltransferase: LI66_15400.
2. Acetyl phosphate <=> Acetate. ATP + Acetate <=> ADP + Acetyl phosphate (R00315, EC 2.7.2.1). Catalysed by acetate kinase: LI66_15395.

## Glycogen degradation, glycogen => glucose-6P (module M00855, complete in this genome)
1. Starch <=> D-Glucose 1-phosphate. Starch + Orthophosphate <=> Amylose + D-Glucose 1-phosphate (R02111, EC 2.4.1.1). Catalysed by glycogen phosphorylase: LI66_21050, LI66_21085; 4-alpha-glucanotransferase: malQ (LI66_21045); glycogen debranching enzyme: LI66_21100.
2. D-Glucose 1-phosphate <=> D-Glucose 6-phosphate (R08639, EC 5.4.2.2). Catalysed by phosphoglucomutase: LI66_06150.

## Proline degradation, proline => glutamate (module M00970, complete in this genome)
1. L-Proline <=> (S)-1-Pyrroline-5-carboxylate. L-Proline + Quinone <=> (S)-1-Pyrroline-5-carboxylate + Hydroquinone (R01253, EC 1.5.5.2). Catalysed by RHH-type transcriptional regulator, proline utilization regulon repressor / proline dehydrogenase / delta 1-pyrroline-5-carboxylate dehydrogenase: putA (LI66_07920).
2. (S)-1-Pyrroline-5-carboxylate <=> L-Glutamate 5-semialdehyde. L-Glutamate 5-semialdehyde <=> (S)-1-Pyrroline-5-carboxylate + H2O (R03314). Non-enzymatic.
3. L-Glutamate 5-semialdehyde <=> L-Glutamate. L-Glutamate 5-semialdehyde + NADP+ + H2O <=> L-Glutamate + NADPH + H+ (R13148, EC 1.2.1.88). Catalysed by RHH-type transcriptional regulator, proline utilization regulon repressor / proline dehydrogenase / delta 1-pyrroline-5-carboxylate dehydrogenase: putA.

## GDP-L-Fuc biosynthesis, GDP-Man => GDP-L-Fuc (module M01016, complete in this genome)
1. GDP-mannose <=> GDP-4-dehydro-6-deoxy-D-mannose. GDP-mannose <=> GDP-4-dehydro-6-deoxy-D-mannose + H2O (R00888, EC 4.2.1.47). Catalysed by GDPmannose 4,6-dehydratase: LI66_14555.
2. GDP-4-dehydro-6-deoxy-D-mannose <=> GDP-L-fucose. GDP-L-fucose + NADP+ <=> GDP-4-dehydro-6-deoxy-D-mannose + NADPH + H+ (R05692, EC 1.1.1.271). Catalysed by GDP-L-fucose synthase: LI66_14550.

## UDP-GlcA/GalA biosynthesis, UDP-Glc => UDP-GlcA => UDP-GalA (module M00999, complete in this genome)
1. UDP-glucose <=> UDP-glucuronate. UDP-glucose + H2O + 2 NAD+ <=> UDP-glucuronate + 2 NADH + 2 H+ (R00286, EC 1.1.1.22). Catalysed by UDPglucose 6-dehydrogenase: LI66_14455.
2. UDP-glucuronate <=> UDP-D-galacturonate (R01385, EC 5.1.3.6). Catalysed by UDP-glucuronate 4-epimerase: LI66_14450.

## UDP-ManNAcA biosynthesis, UDP-GlcNAc => UDP-ManNAcA (module M01014, complete in this genome)
1. UDP-N-acetyl-alpha-D-glucosamine <=> UDP-N-acetyl-D-mannosamine (R00420, EC 5.1.3.14). Catalysed by UDP-N-acetylglucosamine 2-epimerase (non-hydrolysing): LI66_00835.
2. UDP-N-acetyl-D-mannosamine <=> UDP-N-acetyl-D-mannosaminouronate. UDP-N-acetyl-D-mannosamine + 2 NAD+ + H2O <=> UDP-N-acetyl-D-mannosaminouronate + 2 NADH + 2 H+ (R03317, EC 1.1.1.336). Catalysed by UDP-N-acetyl-D-mannosaminuronic acid dehydrogenase: wecC (LI66_00840).

## Reductive citrate cycle (Arnon-Buchanan cycle) (module M00173, partly present)
1. Acetyl-CoA <=> Pyruvate. Reaction R01196 (LI66_11460), as in the alternative to steps 1-3 of module M00307. Alternatively: Reaction R10866 (LI66_11460), as in the alternative to steps 1-3 of module M00307.
2. Pyruvate <=> Phosphoenolpyruvate. ATP + Pyruvate + H2O <=> AMP + Phosphoenolpyruvate + Orthophosphate (R00199, EC 2.7.9.2). Catalysed by pyruvate, water dikinase: LI66_09245.
3. Phosphoenolpyruvate <=> Oxaloacetate. Orthophosphate + Oxaloacetate <=> H2O + Phosphoenolpyruvate + CO2 (R00345, EC 4.1.1.31). Catalysed by phosphoenolpyruvate carboxylase: LI66_22170.
4. Oxaloacetate <=> (S)-Malate. Reaction R00342 (LI66_20245), as in step 10 of module M00009.
5. (S)-Malate <=> Fumarate. Reaction R01082 (LI66_09425, LI66_09765, LI66_14220, fumC), as in step 9 of module M00009.
6. Fumarate <=> Succinate. Reaction R02164 (sdhA, sdhB, sdhC, sdhD, LI66_02025, LI66_02020, LI66_02015, LI66_02010), as in step 8 of module M00009. Alternatively: Succinate + NAD+ <=> Fumarate + NADH + H+ (R00402, EC 1.3.1.6). Catalysed by fumarate reductase (NADH): LI66_14210.
7. Succinate <=> Succinyl-CoA. Reaction R00405 (LI66_06270, sucC), as in step 7 of module M00009.
8. Succinyl-CoA <=> 2-Oxoglutarate. Reaction R01197. No gene is listed for this step.
9. 2-Oxoglutarate <=> Isocitrate. Reaction R00267 (LI66_08495), as in step 3 of module M00009.
10. Isocitrate <=> cis-Aconitate. Reaction R01900 (LI66_12195, LI66_03830), as in step 2 of module M00009.
11. cis-Aconitate <=> Citrate. Reaction R01325 (LI66_12195, LI66_03830), as in step 2 of module M00009.
12. Citrate <=> (3S)-Citryl-CoA. Reaction R01322. No gene is listed for this step.
13. (3S)-Citryl-CoA <=> Oxaloacetate + Acetyl-CoA. Reaction R00354. No gene is listed for this step.

## Reductive pentose phosphate cycle (Calvin cycle) (module M00165, partly present)
1. CO2 + D-Ribulose 1,5-bisphosphate <=> 3-Phospho-D-glycerate. Reaction R00024. No gene is listed for this step.
2. 3-Phospho-D-glycerate <=> 3-Phospho-D-glyceroyl phosphate. Reaction R01512 (LI66_18615), as in step 7 of module M00001.
3. 3-Phospho-D-glyceroyl phosphate <=> D-Glyceraldehyde 3-phosphate. Reaction R01061 (LI66_08895, LI66_12920), as in step 6 of module M00001.
4. D-Glyceraldehyde 3-phosphate <=> Glycerone phosphate. Reaction R01015 (LI66_22290), as in step 5 of module M00001.
5. D-Glyceraldehyde 3-phosphate + Glycerone phosphate <=> D-Fructose 1,6-bisphosphate. Reaction R01068 (LI66_01720, LI66_18610, LI66_14690), as in step 4 of module M00001.
6. D-Fructose 1,6-bisphosphate <=> D-Fructose 6-phosphate. Reaction R00762 (LI66_22270, LI66_02375), as in step 8 of module M00003.
7. D-Fructose 6-phosphate + D-Glyceraldehyde 3-phosphate <=> D-Erythrose 4-phosphate + D-Xylulose 5-phosphate. Reaction R01067 (LI66_15405, LI66_15410, LI66_15885, LI66_17335, LI66_17340, LI66_18625), as in step 8 of module M00004.
8. D-Erythrose 4-phosphate + Glycerone phosphate <=> Sedoheptulose 1,7-bisphosphate. Sedoheptulose 1,7-bisphosphate <=> Glycerone phosphate + D-Erythrose 4-phosphate (R01829, EC 4.1.2.13). Catalysed by fructose-bisphosphate aldolase, class II: LI66_01720, LI66_18610; fructose-bisphosphate aldolase, class I: LI66_14690.
9. From the product of step 7: D-Erythrose 4-phosphate + D-Fructose 6-phosphate <=> Sedoheptulose 7-phosphate + D-Glyceraldehyde 3-phosphate. Reaction R08575 (LI66_03375, LI66_15880), as in step 7 of module M00004.
10. From the product of step 8: Sedoheptulose 1,7-bisphosphate <=> Sedoheptulose 7-phosphate. Reaction R01845. No gene is listed for this step.
11. Sedoheptulose 7-phosphate + D-Glyceraldehyde 3-phosphate <=> D-Ribose 5-phosphate + D-Xylulose 5-phosphate. Reaction R01641 (LI66_15405, LI66_15410, LI66_15885, LI66_17335, LI66_17340, LI66_18625), as in step 6 of module M00004.
12. D-Ribose 5-phosphate <=> D-Ribulose 5-phosphate. Reaction R01056 (LI66_18585), as in step 5 of module M00004.
